Cardiolipin Biosynthesis CL(15:0/18:0/19:0/19:0) (SMP0662305)

Organism: Rattus norvegicus
Category: Metabolite Pathway / Metabolic
Propagated by homology from SMP0221789

Summary:
Cardiolipin (CL) is an important component of the inner mitochondrial membrane where it constitutes about 20% of the total lipid composition. It is essential for the optimal function of numerous enzymes that are involved in mitochondrial energy metabolism (Wikipedia). Cardiolipin biosynthesis occurs mainly in the mitochondria, but there also exists an alternative synthesis route for CDP-diacylglycerol that takes place in the endoplasmic reticulum. This second route may supplement this pathway. All membrane-localized enzymes are coloured dark green in the image. First, dihydroxyacetone phosphate (or glycerone phosphate) from glycolysis is used by the cytosolic enzyme glycerol-3-phosphate dehydrogenase [NAD(+)] to synthesize sn-glycerol 3-phosphate. Second, the mitochondrial outer membrane enzyme glycerol-3-phosphate acyltransferase esterifies an acyl-group to the sn-1 position of sn-glycerol 3-phosphate to form 1-acyl-sn-glycerol 3-phosphate (lysophosphatidic acid or LPA). Third, the enzyme 1-acyl-sn-glycerol-3-phosphate acyltransferase converts LPA into phosphatidic acid (PA or 1,2-diacyl-sn-glycerol 3-phosphate) by esterifying an acyl-group to the sn-2 position of the glycerol backbone. PA is then transferred to the inner mitochondrial membrane to continue cardiolipin synthesis. Fourth, magnesium-dependent phosphatidate cytidylyltransferase catalyzes the conversion of PA into CDP-diacylglycerol. Fifth, CDP-diacylglycerol--glycerol-3-phosphate 3-phosphatidyltransferase synthesizes phosphatidylglycerophosphate (PGP). Sixth, phosphatidylglycerophosphatase and protein-tyrosine phosphatase dephosphorylates PGP to form phosphatidylglycerol (PG). Last, cardiolipin synthase catalyzes the synthesis of cardiolipin by transferring a phosphatidyl group from a second CDP-diacylglycerol to PG. It requires a divalent metal cation cofactor.

References:
PMID 15057822, PMID 22673903, PMID 15489334, PMID 15632090